phaeogem Ectocarpus sp2 MALE: inosine 5'-phosphate degradation
Organism: Ectocarpus
3 reactions and 15 genes.

- IMP + H2O + NAD+ <-> XMP + NADH + H+ in the cytosol. IMP:NAD+ oxidoreductase, encoded by (Ecto_sp2_M_contig269_7431_1) or (Ecto_sp2_M_contig1816_4814_1) or (Ecto_sp2_M_contig4196_10227_1).
- XMP + H2O -> xanthosine + phosphate in the cytosol. Xanthosine 5'-phosphate phosphohydrolase, encoded by (Ecto_sp2_M_contig11264_981_1) or (Ecto_sp2_M_contig8303_15294_1) or (Ecto_sp2_M_contig9259_16193_1) or (Ecto_sp2_M_contig323_8585_1) or (Ecto_sp2_M_contig2121_5885_1) or (Ecto_sp2_M_contig941_16331_1) or (Ecto_sp2_M_contig5707_12382_1) or (Ecto_sp2_M_contig2563_7133_1) or (Ecto_sp2_M_contig788_14878_1) or (Ecto_sp2_M_contig307_8262_1).
- xanthine + NAD+ + H2O <-> urate + NADH + H+ in the cytosol. xanthine:NAD+ oxidoreductase, encoded by (Ecto_sp2_M_contig374_9471_1) or (Ecto_sp2_M_contig237_6608_1).

Genes: Ecto_sp2_M_contig269_7431_1, Ecto_sp2_M_contig1816_4814_1, Ecto_sp2_M_contig4196_10227_1, Ecto_sp2_M_contig374_9471_1, Ecto_sp2_M_contig237_6608_1, Ecto_sp2_M_contig11264_981_1, Ecto_sp2_M_contig8303_15294_1, Ecto_sp2_M_contig9259_16193_1, Ecto_sp2_M_contig323_8585_1, Ecto_sp2_M_contig2121_5885_1, Ecto_sp2_M_contig941_16331_1, Ecto_sp2_M_contig5707_12382_1, Ecto_sp2_M_contig2563_7133_1, Ecto_sp2_M_contig788_14878_1, Ecto_sp2_M_contig307_8262_1